One subsystem of backUp (SysBioChalmers/LiverCellMetabolismSimulation), a genome-scale metabolic model of Homo sapiens: 1596 reactions and 327 genes (part 1 of 7).

reaction | equation | compartment | EC | gene rule | PMID
HMR_0029 | activation-ppara [cytosol] => activation-ppara [compartment s] | several | - | ABCB4 or APOA5 or APOA1 or CCN2 or CD36 or AGT or APOA2 or ABCA1 or ANGPTL4 | -
HMR_1857 | 2 ATP [compartment p] + 2 H2O [compartment p] + taurocholate [compartment p] => 2 ADP [compartment p] + 2 Pi [compartment p] + taurocholate [compartment s] | several | - | - | -
HMR_1855 | Na+ [compartment s] + taurocholate [compartment s] => Na+ [cytosol] + taurocholate [cytosol] | several | - | - | -
HMR_1856 | 2 ATP [cytosol] + 2 H2O [cytosol] + taurocholate [cytosol] => 2 ADP [cytosol] + 2 Pi [cytosol] + taurocholate [compartment s] | several | - | - | -
HMR_1878 | HCO3- [cytosol] + taurocholate [compartment s] => HCO3- [compartment s] + taurocholate [cytosol] | several | - | SLCO1A2 or SLCO4A1 or SLCO1B3 or SLCO1B1 | -
HMR_1898 | glutathionyl-leukotriene C4 [cytosol] + HCO3- [cytosol] + noradrenaline [compartment s] <=> glutathionyl-leukotriene C4 [compartment s] + HCO3- [compartment s] + noradrenaline [cytosol] | several | - | SLC7A9 or SLCO1A2 or SLCO1B3 | -
HMR_1901 | glutathionyl-leukotriene C4 [cytosol] + HCO3- [cytosol] + serotonin [compartment s] <=> glutathionyl-leukotriene C4 [compartment s] + HCO3- [compartment s] + serotonin [cytosol] | several | - | SLC7A9 or SLCO1A2 or SLCO1B3 | -
HMR_1904 | acetylcholine [compartment s] + glutathionyl-leukotriene C4 [cytosol] + HCO3- [cytosol] <=> acetylcholine [cytosol] + glutathionyl-leukotriene C4 [compartment s] + HCO3- [compartment s] | several | - | SLC7A9 or SLCO1A2 or SLCO1B3 | -
HMR_1905 | acetylcholine [compartment s] + HCO3- [cytosol] + S-glutathionyl-2-4-dinitrobenzene [cytosol] <=> acetylcholine [cytosol] + HCO3- [compartment s] + S-glutathionyl-2-4-dinitrobenzene [compartment s] | several | - | SLC7A9 or SLCO1A2 or SLCO1B3 | -
HMR_1906 | acetylcholine [compartment s] + HCO3- [cytosol] + S-glutathionyl-ethacrynic acid [cytosol] <=> acetylcholine [cytosol] + HCO3- [compartment s] + S-glutathionyl-ethacrynic acid [compartment s] | several | - | SLC7A9 or SLCO1A2 or SLCO1B3 | -
HMR_6216 | acetylcholine [compartment s] + GSH [cytosol] + HCO3- [cytosol] <=> acetylcholine [cytosol] + GSH [compartment s] + HCO3- [compartment s] | several | - | SLCO1A2 | -
HMR_6245 | acetylcholine [cytosol] <=> acetylcholine [compartment s] | several | - | SLC22A2 or SLC22A3 or SLC22A1 | -
HMR_7681 | 3 acetylcholine [cytosol] + 2 ATP [cytosol] + 2 H2O [cytosol] => 3 acetylcholine [compartment s] + 2 ADP [cytosol] + 2 Pi [cytosol] | several | - | SLC18A3 | -
HMR_4436 | GSH [cytosol] + HCO3- [cytosol] + histamine [compartment s] <=> GSH [compartment s] + HCO3- [compartment s] + histamine [cytosol] | several | - | - | -
HMR_6060 | GSH [cytosol] + HCO3- [cytosol] + lithocholate [compartment s] <=> GSH [compartment s] + HCO3- [compartment s] + lithocholate [cytosol] | several | - | SLCO1A2 | -
HMR_6061 | GSH [cytosol] + HCO3- [cytosol] + taurolithocholate [compartment s] <=> GSH [compartment s] + HCO3- [compartment s] + taurolithocholate [cytosol] | several | - | SLCO1A2 | -
HMR_6062 | glycolithocholate [compartment s] + GSH [cytosol] + HCO3- [cytosol] <=> glycolithocholate [cytosol] + GSH [compartment s] + HCO3- [compartment s] | several | - | SLCO1A2 | -
HMR_6074 | glutathionyl-leukotriene C4 [cytosol] + glycolithocholate [compartment s] + HCO3- [cytosol] <=> glutathionyl-leukotriene C4 [compartment s] + glycolithocholate [cytosol] + HCO3- [compartment s] | several | - | SLCO1A2 | -
HMR_1907 | dopamine [compartment s] + glutathionyl-leukotriene C4 [cytosol] + HCO3- [cytosol] <=> dopamine [cytosol] + glutathionyl-leukotriene C4 [compartment s] + HCO3- [compartment s] | several | - | SLC7A9 or SLCO1A2 or SLCO1B3 | -
HMR_1908 | dopamine [compartment s] + HCO3- [cytosol] + S-glutathionyl-2-4-dinitrobenzene [cytosol] <=> dopamine [cytosol] + HCO3- [compartment s] + S-glutathionyl-2-4-dinitrobenzene [compartment s] | several | - | SLC7A9 or SLCO1A2 or SLCO1B3 | -
HMR_1909 | dopamine [compartment s] + HCO3- [cytosol] + S-glutathionyl-ethacrynic acid [cytosol] <=> dopamine [cytosol] + HCO3- [compartment s] + S-glutathionyl-ethacrynic acid [compartment s] | several | - | SLC7A9 or SLCO1A2 or SLCO1B3 | -
HMR_6217 | dopamine [compartment s] + GSH [cytosol] + HCO3- [cytosol] <=> dopamine [cytosol] + GSH [compartment s] + HCO3- [compartment s] | several | - | SLCO1A2 | -
HMR_6732 | dopamine [cytosol] <=> dopamine [compartment s] | several | - | SLC22A2 or SLC22A3 or SLC29A4 or SLC22A1 | -
HMR_6733 | dopamine [compartment s] + 2 Na+ [compartment s] => dopamine [cytosol] + 2 Na+ [cytosol] | several | - | SLC6A2 or SLC6A3 | -
HMR_7636 | 2 ATP [cytosol] + 3 dopamine [cytosol] + 2 H2O [cytosol] => 2 ADP [cytosol] + 3 dopamine [compartment s] + 2 Pi [cytosol] | several | - | SLC18A1 or SLC18A2 | -
HMR 9614 | dopamine [compartment s] + Na+ [compartment s] => dopamine [cytosol] + Na+ [cytosol] | several | - | SLC6A3 | -
HMR_6063 | GSH [cytosol] + HCO3- [cytosol] + ursodeoxycholate [compartment s] <=> GSH [compartment s] + HCO3- [compartment s] + ursodeoxycholate [cytosol] | several | - | SLCO1A2 | -
HMR_6064 | GSH [cytosol] + HCO3- [cytosol] + tauroursodeoxycholate [compartment s] <=> GSH [compartment s] + HCO3- [compartment s] + tauroursodeoxycholate [cytosol] | several | - | SLCO1A2 | -
HMR_6065 | glycoursodeoxycholate [compartment s] + GSH [cytosol] + HCO3- [cytosol] <=> glycoursodeoxycholate [cytosol] + GSH [compartment s] + HCO3- [compartment s] | several | - | SLCO1A2 | -
HMR_6083 | glutathionyl-leukotriene C4 [cytosol] + glycoursodeoxycholate [compartment s] + HCO3- [cytosol] <=> glutathionyl-leukotriene C4 [compartment s] + glycoursodeoxycholate [cytosol] + HCO3- [compartment s] | several | - | SLCO1A2 | -
HMR_4433 | glutathionyl-leukotriene C4 [cytosol] + HCO3- [cytosol] + histamine [compartment s] <=> glutathionyl-leukotriene C4 [compartment s] + HCO3- [compartment s] + histamine [cytosol] | several | - | - | -
HMR_6068 | glutathionyl-leukotriene C4 [cytosol] + HCO3- [cytosol] + lithocholate [compartment s] <=> glutathionyl-leukotriene C4 [compartment s] + HCO3- [compartment s] + lithocholate [cytosol] | several | - | SLCO1A2 | -
HMR_6071 | glutathionyl-leukotriene C4 [cytosol] + HCO3- [cytosol] + taurolithocholate [compartment s] <=> glutathionyl-leukotriene C4 [compartment s] + HCO3- [compartment s] + taurolithocholate [cytosol] | several | - | SLCO1A2 | -
HMR_6077 | glutathionyl-leukotriene C4 [cytosol] + HCO3- [cytosol] + ursodeoxycholate [compartment s] <=> glutathionyl-leukotriene C4 [compartment s] + HCO3- [compartment s] + ursodeoxycholate [cytosol] | several | - | SLCO1A2 | -
HMR_6080 | glutathionyl-leukotriene C4 [cytosol] + HCO3- [cytosol] + tauroursodeoxycholate [compartment s] <=> glutathionyl-leukotriene C4 [compartment s] + HCO3- [compartment s] + tauroursodeoxycholate [cytosol] | several | - | SLCO1A2 | -
HMR_6086 | glutathionyl-leukotriene C4 [cytosol] + HCO3- [cytosol] + sulfoglycolithocholate [compartment s] <=> glutathionyl-leukotriene C4 [compartment s] + HCO3- [compartment s] + sulfoglycolithocholate [cytosol] | several | - | SLCO1A2 | -
HMR_6089 | glutathionyl-leukotriene C4 [cytosol] + HCO3- [cytosol] + sulfotaurolithocholate [compartment s] <=> glutathionyl-leukotriene C4 [compartment s] + HCO3- [compartment s] + sulfotaurolithocholate [cytosol] | several | - | SLCO1A2 | -
HMR_6092 | glutathionyl-leukotriene C4 [cytosol] + HCO3- [cytosol] + sulfochenodeoxycholate [compartment s] <=> glutathionyl-leukotriene C4 [compartment s] + HCO3- [compartment s] + sulfochenodeoxycholate [cytosol] | several | - | SLCO1A2 | -
HMR_6108 | bilirubin [compartment s] + glutathionyl-leukotriene C4 [cytosol] + HCO3- [cytosol] <=> bilirubin [cytosol] + glutathionyl-leukotriene C4 [compartment s] + HCO3- [compartment s] | several | - | SLCO1A2 | -
HMR_6095 | bilirubin [compartment s] + GSH [cytosol] + HCO3- [cytosol] <=> bilirubin [cytosol] + GSH [compartment s] + HCO3- [compartment s] | several | - | SLCO1A2 | -
HMR_6109 | bilirubin [compartment s] + HCO3- [cytosol] + S-glutathionyl-2-4-dinitrobenzene [cytosol] <=> bilirubin [cytosol] + HCO3- [compartment s] + S-glutathionyl-2-4-dinitrobenzene [compartment s] | several | - | SLCO1A2 | -
HMR_6110 | bilirubin [compartment s] + HCO3- [cytosol] + S-glutathionyl-ethacrynic acid [cytosol] <=> bilirubin [cytosol] + HCO3- [compartment s] + S-glutathionyl-ethacrynic acid [compartment s] | several | - | SLCO1A2 | -
HMR_1899 | HCO3- [cytosol] + noradrenaline [compartment s] + S-glutathionyl-2-4-dinitrobenzene [cytosol] <=> HCO3- [compartment s] + noradrenaline [cytosol] + S-glutathionyl-2-4-dinitrobenzene [compartment s] | several | - | SLC7A9 or SLCO1A2 or SLCO1B3 | -
HMR_1900 | HCO3- [cytosol] + noradrenaline [compartment s] + S-glutathionyl-ethacrynic acid [cytosol] <=> HCO3- [compartment s] + noradrenaline [cytosol] + S-glutathionyl-ethacrynic acid [compartment s] | several | - | SLC7A9 or SLCO1A2 or SLCO1B3 | -
HMR_1902 | HCO3- [cytosol] + serotonin [compartment s] + S-glutathionyl-2-4-dinitrobenzene [cytosol] <=> HCO3- [compartment s] + serotonin [cytosol] + S-glutathionyl-2-4-dinitrobenzene [compartment s] | several | - | SLC7A9 or SLCO1A2 or SLCO1B3 | -
HMR_1903 | HCO3- [cytosol] + serotonin [compartment s] + S-glutathionyl-ethacrynic acid [cytosol] <=> HCO3- [compartment s] + serotonin [cytosol] + S-glutathionyl-ethacrynic acid [compartment s] | several | - | SLC7A9 or SLCO1A2 or SLCO1B3 | -
HMR_4434 | HCO3- [cytosol] + histamine [compartment s] + S-glutathionyl-2-4-dinitrobenzene [cytosol] <=> HCO3- [compartment s] + histamine [cytosol] + S-glutathionyl-2-4-dinitrobenzene [compartment s] | several | - | - | -
HMR_4435 | HCO3- [cytosol] + histamine [compartment s] + S-glutathionyl-ethacrynic acid [cytosol] <=> HCO3- [compartment s] + histamine [cytosol] + S-glutathionyl-ethacrynic acid [compartment s] | several | - | - | -
HMR_6066 | GSH [cytosol] + HCO3- [cytosol] + sulfoglycolithocholate [compartment s] <=> GSH [compartment s] + HCO3- [compartment s] + sulfoglycolithocholate [cytosol] | several | - | SLCO1A2 | -
HMR_6067 | GSH [cytosol] + HCO3- [cytosol] + sulfotaurolithocholate [compartment s] <=> GSH [compartment s] + HCO3- [compartment s] + sulfotaurolithocholate [cytosol] | several | - | SLCO1A2 | -
HMR_6097 | GSH [cytosol] + HCO3- [cytosol] + thyroxine [compartment s] <=> GSH [compartment s] + HCO3- [compartment s] + thyroxine [cytosol] | several | - | SLCO1A2 | -
HMR_6099 | GSH [cytosol] + HCO3- [cytosol] + triiodothyronine [compartment s] <=> GSH [compartment s] + HCO3- [compartment s] + triiodothyronine [cytosol] | several | - | SLCO1A2 | -
HMR_6100 | GSH [cytosol] + HCO3- [cytosol] + reverse triiodthyronine [compartment s] <=> GSH [compartment s] + HCO3- [compartment s] + reverse triiodthyronine [cytosol] | several | - | SLCO1A2 | -
HMR_6102 | GSH [cytosol] + HCO3- [cytosol] + prostaglandin E2 [compartment s] <=> GSH [compartment s] + HCO3- [compartment s] + prostaglandin E2 [cytosol] | several | - | SLCO1A2 | -
HMR_6103 | GSH [cytosol] + HCO3- [cytosol] + leukotriene C4 [compartment s] <=> GSH [compartment s] + HCO3- [compartment s] + leukotriene C4 [cytosol] | several | - | SLCO1B1 | -
HMR_6104 | bilirubin-bisglucuronoside [compartment s] + GSH [cytosol] + HCO3- [cytosol] <=> bilirubin-bisglucuronoside [cytosol] + GSH [compartment s] + HCO3- [compartment s] | several | - | SLCO1B1 | -
HMR_6136 | bilirubin-bisglucuronoside [compartment s] + glutathionyl-leukotriene C4 [cytosol] + HCO3- [cytosol] <=> bilirubin-bisglucuronoside [cytosol] + glutathionyl-leukotriene C4 [compartment s] + HCO3- [compartment s] | several | - | SLCO1B1 | -
HMR_6137 | bilirubin-bisglucuronoside [compartment s] + HCO3- [cytosol] + S-glutathionyl-2-4-dinitrobenzene [cytosol] <=> bilirubin-bisglucuronoside [cytosol] + HCO3- [compartment s] + S-glutathionyl-2-4-dinitrobenzene [compartment s] | several | - | SLCO1B1 | -
HMR_6138 | bilirubin-bisglucuronoside [compartment s] + HCO3- [cytosol] + S-glutathionyl-ethacrynic acid [cytosol] <=> bilirubin-bisglucuronoside [cytosol] + HCO3- [compartment s] + S-glutathionyl-ethacrynic acid [compartment s] | several | - | SLCO1B1 | -
HMR_6250 | bilirubin-bisglucuronoside [cytosol] <=> bilirubin-bisglucuronoside [compartment s] | several | - | - | -
HMR_8631 | bilirubin-bisglucuronoside [compartment s] + HCO3- [cytosol] => bilirubin-bisglucuronoside [cytosol] + HCO3- [compartment s] | several | - | SLCO1B1 | -
HMR_6069 | HCO3- [cytosol] + lithocholate [compartment s] + S-glutathionyl-2-4-dinitrobenzene [cytosol] <=> HCO3- [compartment s] + lithocholate [cytosol] + S-glutathionyl-2-4-dinitrobenzene [compartment s] | several | - | SLCO1A2 | -
HMR_6070 | HCO3- [cytosol] + lithocholate [compartment s] + S-glutathionyl-ethacrynic acid [cytosol] <=> HCO3- [compartment s] + lithocholate [cytosol] + S-glutathionyl-ethacrynic acid [compartment s] | several | - | SLCO1A2 | -
HMR_6072 | HCO3- [cytosol] + S-glutathionyl-2-4-dinitrobenzene [cytosol] + taurolithocholate [compartment s] <=> HCO3- [compartment s] + S-glutathionyl-2-4-dinitrobenzene [compartment s] + taurolithocholate [cytosol] | several | - | SLCO1A2 | -
HMR_6073 | HCO3- [cytosol] + S-glutathionyl-ethacrynic acid [cytosol] + taurolithocholate [compartment s] <=> HCO3- [compartment s] + S-glutathionyl-ethacrynic acid [compartment s] + taurolithocholate [cytosol] | several | - | SLCO1A2 | -
HMR_6075 | glycolithocholate [compartment s] + HCO3- [cytosol] + S-glutathionyl-2-4-dinitrobenzene [cytosol] <=> glycolithocholate [cytosol] + HCO3- [compartment s] + S-glutathionyl-2-4-dinitrobenzene [compartment s] | several | - | SLCO1A2 | -
HMR_6076 | glycolithocholate [compartment s] + HCO3- [cytosol] + S-glutathionyl-ethacrynic acid [cytosol] <=> glycolithocholate [cytosol] + HCO3- [compartment s] + S-glutathionyl-ethacrynic acid [compartment s] | several | - | SLCO1A2 | -
HMR_6078 | HCO3- [cytosol] + S-glutathionyl-2-4-dinitrobenzene [cytosol] + ursodeoxycholate [compartment s] <=> HCO3- [compartment s] + S-glutathionyl-2-4-dinitrobenzene [compartment s] + ursodeoxycholate [cytosol] | several | - | SLCO1A2 | -
HMR_6079 | HCO3- [cytosol] + S-glutathionyl-ethacrynic acid [cytosol] + ursodeoxycholate [compartment s] <=> HCO3- [compartment s] + S-glutathionyl-ethacrynic acid [compartment s] + ursodeoxycholate [cytosol] | several | - | SLCO1A2 | -
HMR_6081 | HCO3- [cytosol] + S-glutathionyl-2-4-dinitrobenzene [cytosol] + tauroursodeoxycholate [compartment s] <=> HCO3- [compartment s] + S-glutathionyl-2-4-dinitrobenzene [compartment s] + tauroursodeoxycholate [cytosol] | several | - | SLCO1A2 | -
HMR_6082 | HCO3- [cytosol] + S-glutathionyl-ethacrynic acid [cytosol] + tauroursodeoxycholate [compartment s] <=> HCO3- [compartment s] + S-glutathionyl-ethacrynic acid [compartment s] + tauroursodeoxycholate [cytosol] | several | - | SLCO1A2 | -
HMR_6084 | glycoursodeoxycholate [compartment s] + HCO3- [cytosol] + S-glutathionyl-2-4-dinitrobenzene [cytosol] <=> glycoursodeoxycholate [cytosol] + HCO3- [compartment s] + S-glutathionyl-2-4-dinitrobenzene [compartment s] | several | - | SLCO1A2 | -
HMR_6085 | glycoursodeoxycholate [compartment s] + HCO3- [cytosol] + S-glutathionyl-ethacrynic acid [cytosol] <=> glycoursodeoxycholate [cytosol] + HCO3- [compartment s] + S-glutathionyl-ethacrynic acid [compartment s] | several | - | SLCO1A2 | -
HMR_6087 | HCO3- [cytosol] + S-glutathionyl-2-4-dinitrobenzene [cytosol] + sulfoglycolithocholate [compartment s] <=> HCO3- [compartment s] + S-glutathionyl-2-4-dinitrobenzene [compartment s] + sulfoglycolithocholate [cytosol] | several | - | SLCO1A2 | -
HMR_6088 | HCO3- [cytosol] + S-glutathionyl-ethacrynic acid [cytosol] + sulfoglycolithocholate [compartment s] <=> HCO3- [compartment s] + S-glutathionyl-ethacrynic acid [compartment s] + sulfoglycolithocholate [cytosol] | several | - | SLCO1A2 | -
HMR_6090 | HCO3- [cytosol] + S-glutathionyl-2-4-dinitrobenzene [cytosol] + sulfotaurolithocholate [compartment s] <=> HCO3- [compartment s] + S-glutathionyl-2-4-dinitrobenzene [compartment s] + sulfotaurolithocholate [cytosol] | several | - | SLCO1A2 | -
HMR_6091 | HCO3- [cytosol] + S-glutathionyl-ethacrynic acid [cytosol] + sulfotaurolithocholate [compartment s] <=> HCO3- [compartment s] + S-glutathionyl-ethacrynic acid [compartment s] + sulfotaurolithocholate [cytosol] | several | - | SLCO1A2 | -
HMR_6093 | HCO3- [cytosol] + S-glutathionyl-2-4-dinitrobenzene [cytosol] + sulfochenodeoxycholate [compartment s] <=> HCO3- [compartment s] + S-glutathionyl-2-4-dinitrobenzene [compartment s] + sulfochenodeoxycholate [cytosol] | several | - | SLCO1A2 | -
HMR_6094 | HCO3- [cytosol] + S-glutathionyl-ethacrynic acid [cytosol] + sulfochenodeoxycholate [compartment s] <=> HCO3- [compartment s] + S-glutathionyl-ethacrynic acid [compartment s] + sulfochenodeoxycholate [cytosol] | several | - | SLCO1A2 | -
HMR_6105 | GSH [cytosol] + HCO3- [cytosol] + thromboxane B2 [compartment s] <=> GSH [compartment s] + HCO3- [compartment s] + thromboxane B2 [cytosol] | several | - | SLCO1B1 | -
HMR_6106 | GSH [cytosol] + HCO3- [cytosol] + leukotriene E4 [compartment s] <=> GSH [compartment s] + HCO3- [compartment s] + leukotriene E4 [cytosol] | several | - | SLCO1B1 | -
HMR_6107 | bilirubin-monoglucuronoside [compartment s] + GSH [cytosol] + HCO3- [cytosol] <=> bilirubin-monoglucuronoside [cytosol] + GSH [compartment s] + HCO3- [compartment s] | several | - | SLCO1B1 | -
HMR_6160 | bilirubin-monoglucuronoside [compartment s] + glutathionyl-leukotriene C4 [cytosol] + HCO3- [cytosol] <=> bilirubin-monoglucuronoside [cytosol] + glutathionyl-leukotriene C4 [compartment s] + HCO3- [compartment s] | several | - | SLCO1B1 | -
HMR_6161 | bilirubin-monoglucuronoside [compartment s] + HCO3- [cytosol] + S-glutathionyl-2-4-dinitrobenzene [cytosol] <=> bilirubin-monoglucuronoside [cytosol] + HCO3- [compartment s] + S-glutathionyl-2-4-dinitrobenzene [compartment s] | several | - | SLCO1B1 | -
HMR_6162 | bilirubin-monoglucuronoside [compartment s] + HCO3- [cytosol] + S-glutathionyl-ethacrynic acid [cytosol] <=> bilirubin-monoglucuronoside [cytosol] + HCO3- [compartment s] + S-glutathionyl-ethacrynic acid [compartment s] | several | - | SLCO1B1 | -
HMR_6258 | bilirubin-monoglucuronoside [cytosol] <=> bilirubin-monoglucuronoside [compartment s] | several | - | - | -
HMR_8632 | bilirubin-monoglucuronoside [compartment s] + HCO3- [cytosol] => bilirubin-monoglucuronoside [cytosol] + HCO3- [compartment s] | several | - | SLCO1B3 or SLCO1B1 | -
HMR_8633 | ATP [cytosol] + bilirubin-monoglucuronoside [cytosol] + H2O [cytosol] => ADP [cytosol] + bilirubin-monoglucuronoside [compartment s] + Pi [cytosol] | several | - | ABCC1 | -
HMR_6111 | glutathionyl-leukotriene C4 [cytosol] + HCO3- [cytosol] + thyroxine [compartment s] <=> glutathionyl-leukotriene C4 [compartment s] + HCO3- [compartment s] + thyroxine [cytosol] | several | - | SLCO1A2 | -
HMR_6114 | glutathionyl-leukotriene C4 [cytosol] + HCO3- [cytosol] + triiodothyronine [compartment s] <=> glutathionyl-leukotriene C4 [compartment s] + HCO3- [compartment s] + triiodothyronine [cytosol] | several | - | SLCO1A2 | -
HMR_6117 | glutathionyl-leukotriene C4 [cytosol] + HCO3- [cytosol] + reverse triiodthyronine [compartment s] <=> glutathionyl-leukotriene C4 [compartment s] + HCO3- [compartment s] + reverse triiodthyronine [cytosol] | several | - | SLCO1A2 | -
HMR_6120 | glutathionyl-leukotriene C4 [cytosol] + HCO3- [cytosol] + prostaglandin E2 [compartment s] <=> glutathionyl-leukotriene C4 [compartment s] + HCO3- [compartment s] + prostaglandin E2 [cytosol] | several | - | SLCO1A2 | -
HMR_6123 | arachidonate [compartment s] + glutathionyl-leukotriene C4 [cytosol] + HCO3- [cytosol] <=> arachidonate [cytosol] + glutathionyl-leukotriene C4 [compartment s] + HCO3- [compartment s] | several | - | SLCO1B1 | -
HMR_0411 | arachidonate [cytosol] + ATP [cytosol] + H2O [cytosol] => ADP [cytosol] + arachidonate [compartment s] + Pi [cytosol] | several | - | ABCA1 | -
HMR 0016 | 0.0001 (10Z)-heptadecenoic acid + 0.0023 (11Z,14Z)-eicosadienoic acid + 0.0003 (11Z,14Z,17Z)-eicosatrienoic acid + 0.0002 (13Z)-eicosenoic acid + 0.003 (13Z)-octadecenoic acid + 0.0001 (13Z,16Z)-docosadienoic acid + 0.0001 (4Z,7Z,10Z,13Z,16Z)-DPA + 0.0001 (6Z,9Z)-octadecadienoic acid + 0.0001 (6Z,9Z,12Z,15Z,18Z)-TPA + 0.0001 (6Z,9Z,12Z,15Z,18Z,21Z)-THA + 0.0001 (7Z)-octadecenoic acid + 0.0004 (7Z)-tetradecenoic acid + 0.0023 (9E)-tetradecenoic acid + 0.0001 (9Z,12Z,15Z,18Z)-TTA + 0.0001 (9Z,12Z,15Z,18Z,21Z)-TPA + 0.0001 10,13,16,19-docosatetraenoic acid + 0.0001 10,13,16-docosatriynoic acid + 0.0001 12,15,18,21-tetracosatetraenoic acid + 0.0001 13,16,19-docosatrienoic acid + 0.0045 7-palmitoleic acid + 0.0002 8,11-eicosadienoic acid + 0.001 9-eicosenoic acid + 0.0037 9-heptadecylenic acid + 0.0008 adrenic acid + 0.0051 arachidonate + 0.0002 behenic acid + 0.0001 cerotic acid + 0.0001 cis-cetoleic acid + 0.0002 cis-erucic acid + 0.0046 cis-gondoic acid + 0.0204 cis-vaccenic acid + 0.0012 DHA + 0.0021 dihomo-gamma-linolenate + 0.0009 DPA + 0.0009 eicosanoate + 0.0001 elaidate + 0.0009 EPA + 0.0005 gamma-linolenate + 0.0001 henicosanoic acid + 0.0061 lauric acid + 0.0001 lignocerate + 0.1573 linoleate + 0.0073 linolenate + 0.0001 margaric acid + 0.0001 mead acid + 0.035 myristic acid + 0.0001 nervonic acid + 0.0001 nonadecylic acid + 0.383 oleate + 0.0004 omega-3-arachidonic acid + 0.2478 palmitate + 0.0395 palmitolate + 0.0039 pentadecylic acid + 0.0001 physeteric acid + 0.0613 stearate + 0.0001 stearidonic acid + 0.0001 tricosanoic acid + 0.0001 tridecylic acid + 0.0001 ximenic acid => NEFA blood pool out | compartment s | - | - | -
HMR_0408 | arachidonate [compartment s] => arachidonate [cytosol] | several | - | SLC27A6 or FABP3 or SLC27A1 or CD36 or SLC27A3 or FABP2 or FABP1 or FABP7 or FABP5 or SLC27A4 or FABP6 or FABP4 or FABP12 or FABP9 | -
HMR_6124 | arachidonate [compartment s] + HCO3- [cytosol] + S-glutathionyl-2-4-dinitrobenzene [cytosol] <=> arachidonate [cytosol] + HCO3- [compartment s] + S-glutathionyl-2-4-dinitrobenzene [compartment s] | several | - | SLCO1B1 | -
HMR_6125 | arachidonate [compartment s] + HCO3- [cytosol] + S-glutathionyl-ethacrynic acid [cytosol] <=> arachidonate [cytosol] + HCO3- [compartment s] + S-glutathionyl-ethacrynic acid [compartment s] | several | - | SLCO1B1 | -
HMR_6218 | arachidonate [compartment s] + GSH [cytosol] + HCO3- [cytosol] <=> arachidonate [cytosol] + GSH [compartment s] + HCO3- [compartment s] | several | - | SLCO2A1 | -
HMR_6214 | GSH [cytosol] + HCO3- [cytosol] + noradrenaline [compartment s] <=> GSH [compartment s] + HCO3- [compartment s] + noradrenaline [cytosol] | several | - | SLCO1A2 | -
HMR_6215 | GSH [cytosol] + HCO3- [cytosol] + serotonin [compartment s] <=> GSH [compartment s] + HCO3- [compartment s] + serotonin [cytosol] | several | - | SLCO1A2 | -
HMR_6219 | GSH [cytosol] + HCO3- [cytosol] + LTD4 [compartment s] <=> GSH [compartment s] + HCO3- [compartment s] + LTD4 [cytosol] | several | - | SLCO2A1 | -
HMR_6220 | 20-hydroxy-arachidonate [cytosol] + GSH [compartment s] + HCO3- [compartment s] <=> 20-hydroxy-arachidonate [compartment s] + GSH [cytosol] + HCO3- [cytosol] | several | - | SLCO2A1 | -
HMR_6142 | 20-hydroxy-arachidonate [cytosol] + glutathionyl-leukotriene C4 [compartment s] + HCO3- [compartment s] <=> 20-hydroxy-arachidonate [compartment s] + glutathionyl-leukotriene C4 [cytosol] + HCO3- [cytosol] | several | - | SLCO1B1 | -
HMR_6143 | 20-hydroxy-arachidonate [cytosol] + HCO3- [compartment s] + S-glutathionyl-2-4-dinitrobenzene [compartment s] <=> 20-hydroxy-arachidonate [compartment s] + HCO3- [cytosol] + S-glutathionyl-2-4-dinitrobenzene [cytosol] | several | - | SLCO1B1 | -
HMR_6144 | 20-hydroxy-arachidonate [cytosol] + HCO3- [compartment s] + S-glutathionyl-ethacrynic acid [compartment s] <=> 20-hydroxy-arachidonate [compartment s] + HCO3- [cytosol] + S-glutathionyl-ethacrynic acid [cytosol] | several | - | SLCO1B1 | -
HMR_6252 | 20-hydroxy-arachidonate [cytosol] <=> 20-hydroxy-arachidonate [compartment s] | several | - | - | -
HMR_1914 | HCO3- [cytosol] + sulfate [compartment s] => HCO3- [compartment s] + sulfate [cytosol] | several | - | SLC26A1 | -
HMR_6112 | HCO3- [cytosol] + S-glutathionyl-2-4-dinitrobenzene [cytosol] + thyroxine [compartment s] <=> HCO3- [compartment s] + S-glutathionyl-2-4-dinitrobenzene [compartment s] + thyroxine [cytosol] | several | - | SLCO1A2 | -
HMR_6113 | HCO3- [cytosol] + S-glutathionyl-ethacrynic acid [cytosol] + thyroxine [compartment s] <=> HCO3- [compartment s] + S-glutathionyl-ethacrynic acid [compartment s] + thyroxine [cytosol] | several | - | SLCO1A2 | -
HMR_6115 | HCO3- [cytosol] + S-glutathionyl-2-4-dinitrobenzene [cytosol] + triiodothyronine [compartment s] <=> HCO3- [compartment s] + S-glutathionyl-2-4-dinitrobenzene [compartment s] + triiodothyronine [cytosol] | several | - | SLCO1A2 | -
HMR_6116 | HCO3- [cytosol] + S-glutathionyl-ethacrynic acid [cytosol] + triiodothyronine [compartment s] <=> HCO3- [compartment s] + S-glutathionyl-ethacrynic acid [compartment s] + triiodothyronine [cytosol] | several | - | SLCO1A2 | -
HMR_6118 | HCO3- [cytosol] + reverse triiodthyronine [compartment s] + S-glutathionyl-2-4-dinitrobenzene [cytosol] <=> HCO3- [compartment s] + reverse triiodthyronine [cytosol] + S-glutathionyl-2-4-dinitrobenzene [compartment s] | several | - | SLCO1A2 | -
HMR_6119 | HCO3- [cytosol] + reverse triiodthyronine [compartment s] + S-glutathionyl-ethacrynic acid [cytosol] <=> HCO3- [compartment s] + reverse triiodthyronine [cytosol] + S-glutathionyl-ethacrynic acid [compartment s] | several | - | SLCO1A2 | -
HMR_6121 | HCO3- [cytosol] + prostaglandin E2 [compartment s] + S-glutathionyl-2-4-dinitrobenzene [cytosol] <=> HCO3- [compartment s] + prostaglandin E2 [cytosol] + S-glutathionyl-2-4-dinitrobenzene [compartment s] | several | - | SLCO1A2 | -
HMR_6122 | HCO3- [cytosol] + prostaglandin E2 [compartment s] + S-glutathionyl-ethacrynic acid [cytosol] <=> HCO3- [compartment s] + prostaglandin E2 [cytosol] + S-glutathionyl-ethacrynic acid [compartment s] | several | - | SLCO1A2 | -
HMR_6126 | glutathionyl-leukotriene C4 [cytosol] + HCO3- [cytosol] + leukotriene C4 [compartment s] <=> glutathionyl-leukotriene C4 [compartment s] + HCO3- [compartment s] + leukotriene C4 [cytosol] | several | - | SLCO1B1 | -
HMR_6130 | estrone 3-sulfate [compartment s] + glutathionyl-leukotriene C4 [cytosol] + HCO3- [cytosol] <=> estrone 3-sulfate [cytosol] + glutathionyl-leukotriene C4 [compartment s] + HCO3- [compartment s] | several | - | SLCO1B1 | -
HMR_6131 | estrone 3-sulfate [compartment s] + HCO3- [cytosol] + S-glutathionyl-2-4-dinitrobenzene [cytosol] <=> estrone 3-sulfate [cytosol] + HCO3- [compartment s] + S-glutathionyl-2-4-dinitrobenzene [compartment s] | several | - | SLCO1B1 | -
HMR_6132 | estrone 3-sulfate [compartment s] + HCO3- [cytosol] + S-glutathionyl-ethacrynic acid [cytosol] <=> estrone 3-sulfate [cytosol] + HCO3- [compartment s] + S-glutathionyl-ethacrynic acid [compartment s] | several | - | SLCO1B1 | -
HMR_6127 | HCO3- [cytosol] + leukotriene C4 [compartment s] + S-glutathionyl-2-4-dinitrobenzene [cytosol] <=> HCO3- [compartment s] + leukotriene C4 [cytosol] + S-glutathionyl-2-4-dinitrobenzene [compartment s] | several | - | SLCO1B1 | -
HMR_6128 | HCO3- [cytosol] + leukotriene C4 [compartment s] + S-glutathionyl-ethacrynic acid [cytosol] <=> HCO3- [compartment s] + leukotriene C4 [cytosol] + S-glutathionyl-ethacrynic acid [compartment s] | several | - | SLCO1B1 | -
HMR_6133 | dehydroepiandrosterone sulfate [compartment s] + glutathionyl-leukotriene C4 [cytosol] + HCO3- [cytosol] <=> dehydroepiandrosterone sulfate [cytosol] + glutathionyl-leukotriene C4 [compartment s] + HCO3- [compartment s] | several | - | SLCO1B1 | -
HMR_6134 | dehydroepiandrosterone sulfate [compartment s] + HCO3- [cytosol] + S-glutathionyl-2-4-dinitrobenzene [cytosol] <=> dehydroepiandrosterone sulfate [cytosol] + HCO3- [compartment s] + S-glutathionyl-2-4-dinitrobenzene [compartment s] | several | - | SLCO1B1 | -
HMR_6135 | dehydroepiandrosterone sulfate [compartment s] + HCO3- [cytosol] + S-glutathionyl-ethacrynic acid [cytosol] <=> dehydroepiandrosterone sulfate [cytosol] + HCO3- [compartment s] + S-glutathionyl-ethacrynic acid [compartment s] | several | - | SLCO1B1 | -
HMR_7951 | dehydroepiandrosterone sulfate [cytosol] <=> dehydroepiandrosterone sulfate [endoplasmic reticulum] | several | - | - | -
HMR_6139 | glutathionyl-leukotriene C4 [cytosol] + HCO3- [cytosol] + LTD4 [compartment s] <=> glutathionyl-leukotriene C4 [compartment s] + HCO3- [compartment s] + LTD4 [cytosol] | several | - | SLCO1B1 | -
HMR_6145 | glutathionyl-leukotriene C4 [cytosol] + HCO3- [cytosol] + thromboxane B2 [compartment s] <=> glutathionyl-leukotriene C4 [compartment s] + HCO3- [compartment s] + thromboxane B2 [cytosol] | several | - | SLCO1B1 | -
HMR_6148 | glutathionyl-leukotriene C4 [cytosol] + HCO3- [cytosol] + leukotriene A4 [compartment s] <=> glutathionyl-leukotriene C4 [compartment s] + HCO3- [compartment s] + leukotriene A4 [cytosol] | several | - | SLCO1B1 | -
HMR_6151 | glutathionyl-leukotriene C4 [cytosol] + HCO3- [cytosol] + leukotriene B4 [compartment s] <=> glutathionyl-leukotriene C4 [compartment s] + HCO3- [compartment s] + leukotriene B4 [cytosol] | several | - | SLCO1B1 | -
HMR_6154 | glutathionyl-leukotriene C4 [cytosol] + HCO3- [cytosol] + leukotriene E4 [compartment s] <=> glutathionyl-leukotriene C4 [compartment s] + HCO3- [compartment s] + leukotriene E4 [cytosol] | several | - | SLCO1B1 | -
HMR_6157 | glutathionyl-leukotriene C4 [cytosol] + HCO3- [cytosol] + leukotriene F4 [compartment s] <=> glutathionyl-leukotriene C4 [compartment s] + HCO3- [compartment s] + leukotriene F4 [cytosol] | several | - | SLCO1B1 | -
HMR_6163 | glutathionyl-leukotriene C4 [cytosol] + HCO3- [cytosol] + prostaglandin A1 [compartment s] <=> glutathionyl-leukotriene C4 [compartment s] + HCO3- [compartment s] + prostaglandin A1 [cytosol] | several | - | SLCO1B1 | -
HMR_6166 | glutathionyl-leukotriene C4 [cytosol] + HCO3- [cytosol] + prostaglandin A2 [compartment s] <=> glutathionyl-leukotriene C4 [compartment s] + HCO3- [compartment s] + prostaglandin A2 [cytosol] | several | - | SLCO1B1 | -
HMR_6169 | glutathionyl-leukotriene C4 [cytosol] + HCO3- [cytosol] + prostaglandin B1 [compartment s] <=> glutathionyl-leukotriene C4 [compartment s] + HCO3- [compartment s] + prostaglandin B1 [cytosol] | several | - | SLCO1B1 | -
HMR_6172 | glutathionyl-leukotriene C4 [cytosol] + HCO3- [cytosol] + prostaglandin B2 [compartment s] <=> glutathionyl-leukotriene C4 [compartment s] + HCO3- [compartment s] + prostaglandin B2 [cytosol] | several | - | SLCO1B1 | -
HMR_6175 | glutathionyl-leukotriene C4 [cytosol] + HCO3- [cytosol] + prostaglandin C1 [compartment s] <=> glutathionyl-leukotriene C4 [compartment s] + HCO3- [compartment s] + prostaglandin C1 [cytosol] | several | - | SLCO1B1 | -
HMR_6178 | glutathionyl-leukotriene C4 [cytosol] + HCO3- [cytosol] + prostaglandin C2 [compartment s] <=> glutathionyl-leukotriene C4 [compartment s] + HCO3- [compartment s] + prostaglandin C2 [cytosol] | several | - | SLCO1B1 | -
HMR_6181 | glutathionyl-leukotriene C4 [cytosol] + HCO3- [cytosol] + prostaglandin D1 [compartment s] <=> glutathionyl-leukotriene C4 [compartment s] + HCO3- [compartment s] + prostaglandin D1 [cytosol] | several | - | SLCO1B1 | -
HMR_6184 | glutathionyl-leukotriene C4 [cytosol] + HCO3- [cytosol] + prostaglandin D2 [compartment s] <=> glutathionyl-leukotriene C4 [compartment s] + HCO3- [compartment s] + prostaglandin D2 [cytosol] | several | - | SLCO1B1 | -
HMR_6187 | glutathionyl-leukotriene C4 [cytosol] + HCO3- [cytosol] + prostaglandin D3 [compartment s] <=> glutathionyl-leukotriene C4 [compartment s] + HCO3- [compartment s] + prostaglandin D3 [cytosol] | several | - | SLCO1B1 | -
HMR_6190 | glutathionyl-leukotriene C4 [cytosol] + HCO3- [cytosol] + prostaglandin E1 [compartment s] <=> glutathionyl-leukotriene C4 [compartment s] + HCO3- [compartment s] + prostaglandin E1 [cytosol] | several | - | SLCO1B1 | -
HMR_6193 | glutathionyl-leukotriene C4 [cytosol] + HCO3- [cytosol] + prostaglandin E3 [compartment s] <=> glutathionyl-leukotriene C4 [compartment s] + HCO3- [compartment s] + prostaglandin E3 [cytosol] | several | - | SLCO1B1 | -
HMR_6196 | glutathionyl-leukotriene C4 [cytosol] + HCO3- [cytosol] + prostaglandin F1alpha [compartment s] <=> glutathionyl-leukotriene C4 [compartment s] + HCO3- [compartment s] + prostaglandin F1alpha [cytosol] | several | - | SLCO1B1 | -
HMR_6199 | glutathionyl-leukotriene C4 [cytosol] + HCO3- [cytosol] + prostaglandin F2alpha [compartment s] <=> glutathionyl-leukotriene C4 [compartment s] + HCO3- [compartment s] + prostaglandin F2alpha [cytosol] | several | - | SLCO1B1 | -
HMR_6202 | glutathionyl-leukotriene C4 [cytosol] + HCO3- [cytosol] + prostaglandin F2beta [compartment s] <=> glutathionyl-leukotriene C4 [compartment s] + HCO3- [compartment s] + prostaglandin F2beta [cytosol] | several | - | SLCO1B1 | -
HMR_6205 | glutathionyl-leukotriene C4 [cytosol] + HCO3- [cytosol] + prostaglandin G2 [compartment s] <=> glutathionyl-leukotriene C4 [compartment s] + HCO3- [compartment s] + prostaglandin G2 [cytosol] | several | - | SLCO1B1 | -
HMR_6208 | glutathionyl-leukotriene C4 [cytosol] + HCO3- [cytosol] + prostaglandin H2 [compartment s] <=> glutathionyl-leukotriene C4 [compartment s] + HCO3- [compartment s] + prostaglandin H2 [cytosol] | several | - | SLCO1B1 | -
HMR_6211 | glutathionyl-leukotriene C4 [cytosol] + HCO3- [cytosol] + prostaglandin I2 [compartment s] <=> glutathionyl-leukotriene C4 [compartment s] + HCO3- [compartment s] + prostaglandin I2 [cytosol] | several | - | SLCO1B1 | -
HMR_6140 | HCO3- [cytosol] + LTD4 [compartment s] + S-glutathionyl-2-4-dinitrobenzene [cytosol] <=> HCO3- [compartment s] + LTD4 [cytosol] + S-glutathionyl-2-4-dinitrobenzene [compartment s] | several | - | SLCO1B1 | -
HMR_6141 | HCO3- [cytosol] + LTD4 [compartment s] + S-glutathionyl-ethacrynic acid [cytosol] <=> HCO3- [compartment s] + LTD4 [cytosol] + S-glutathionyl-ethacrynic acid [compartment s] | several | - | SLCO1B1 | -
HMR_6146 | HCO3- [cytosol] + S-glutathionyl-2-4-dinitrobenzene [cytosol] + thromboxane B2 [compartment s] <=> HCO3- [compartment s] + S-glutathionyl-2-4-dinitrobenzene [compartment s] + thromboxane B2 [cytosol] | several | - | SLCO1B1 | -
HMR_6147 | HCO3- [cytosol] + S-glutathionyl-ethacrynic acid [cytosol] + thromboxane B2 [compartment s] <=> HCO3- [compartment s] + S-glutathionyl-ethacrynic acid [compartment s] + thromboxane B2 [cytosol] | several | - | SLCO1B1 | -
HMR_6149 | HCO3- [cytosol] + leukotriene A4 [compartment s] + S-glutathionyl-2-4-dinitrobenzene [cytosol] <=> HCO3- [compartment s] + leukotriene A4 [cytosol] + S-glutathionyl-2-4-dinitrobenzene [compartment s] | several | - | SLCO1B1 | -
HMR_6150 | HCO3- [cytosol] + leukotriene A4 [compartment s] + S-glutathionyl-ethacrynic acid [cytosol] <=> HCO3- [compartment s] + leukotriene A4 [cytosol] + S-glutathionyl-ethacrynic acid [compartment s] | several | - | SLCO1B1 | -
HMR_6152 | HCO3- [cytosol] + leukotriene B4 [compartment s] + S-glutathionyl-2-4-dinitrobenzene [cytosol] <=> HCO3- [compartment s] + leukotriene B4 [cytosol] + S-glutathionyl-2-4-dinitrobenzene [compartment s] | several | - | SLCO1B1 | -
HMR_6153 | HCO3- [cytosol] + leukotriene B4 [compartment s] + S-glutathionyl-ethacrynic acid [cytosol] <=> HCO3- [compartment s] + leukotriene B4 [cytosol] + S-glutathionyl-ethacrynic acid [compartment s] | several | - | SLCO1B1 | -
HMR_6155 | HCO3- [cytosol] + leukotriene E4 [compartment s] + S-glutathionyl-2-4-dinitrobenzene [cytosol] <=> HCO3- [compartment s] + leukotriene E4 [cytosol] + S-glutathionyl-2-4-dinitrobenzene [compartment s] | several | - | SLCO1B1 | -
HMR_6156 | HCO3- [cytosol] + leukotriene E4 [compartment s] + S-glutathionyl-ethacrynic acid [cytosol] <=> HCO3- [compartment s] + leukotriene E4 [cytosol] + S-glutathionyl-ethacrynic acid [compartment s] | several | - | SLCO1B1 | -
HMR_6158 | HCO3- [cytosol] + leukotriene F4 [compartment s] + S-glutathionyl-2-4-dinitrobenzene [cytosol] <=> HCO3- [compartment s] + leukotriene F4 [cytosol] + S-glutathionyl-2-4-dinitrobenzene [compartment s] | several | - | SLCO1B1 | -
HMR_6159 | HCO3- [cytosol] + leukotriene F4 [compartment s] + S-glutathionyl-ethacrynic acid [cytosol] <=> HCO3- [compartment s] + leukotriene F4 [cytosol] + S-glutathionyl-ethacrynic acid [compartment s] | several | - | SLCO1B1 | -
HMR_6164 | HCO3- [cytosol] + prostaglandin A1 [compartment s] + S-glutathionyl-2-4-dinitrobenzene [cytosol] <=> HCO3- [compartment s] + prostaglandin A1 [cytosol] + S-glutathionyl-2-4-dinitrobenzene [compartment s] | several | - | SLCO1B1 | -
HMR_6165 | HCO3- [cytosol] + prostaglandin A1 [compartment s] + S-glutathionyl-ethacrynic acid [cytosol] <=> HCO3- [compartment s] + prostaglandin A1 [cytosol] + S-glutathionyl-ethacrynic acid [compartment s] | several | - | SLCO1B1 | -
HMR_6167 | HCO3- [cytosol] + prostaglandin A2 [compartment s] + S-glutathionyl-2-4-dinitrobenzene [cytosol] <=> HCO3- [compartment s] + prostaglandin A2 [cytosol] + S-glutathionyl-2-4-dinitrobenzene [compartment s] | several | - | SLCO1B1 | -

Subsystem: Transport, extracellular